One subsystem of Generated by homology with MetaCyc database (JunGeng/Microbiota-D3), a genome-scale metabolic model of Streptococcus sp. C150: 4 reactions and 3 genes.

- L-serine + H4PteGlun <-> glycine + (-)CH2H4folate + H2O in the system. serine hydroxymethyltransferase;5,10-methylenetetrahydrofolate:glycine hydroxymethyltransferase (EC 2.1.2.1), encoded by WP_008534845.1.
- (-)CH2H4folate + NADH + H+ -> 5-METHYL-THF-GLU-N + NAD+ in the system. 5,10-methylenetetrahydrofolate reductase;methylene tetrahydrofolate reductase (EC 1.5.1.20), encoded by WP_021145206.1.
- (-)CH2H4folate + NADP+ <-> 5-10-METHENYL-THF-GLU-N + NADPH in the system. NADP-dependent methylene tetrahydrofolate dehydrogenase;NADP+-dependent methylenetetrahydrofolate dehydrogenase;NADP-dependent methylenetetrahydrofolate dehydrogenase;5,10-methylenetetrahydrofolate:NADP+ oxidoreductase (EC 1.5.1.5), encoded by WP_008534097.1.
- 5-10-METHENYL-THF-GLU-N + H2O <-> FORMYL-THF-GLU-N + H+ in the system. methenyl tetrahydrofolate cyclohydrolase;methenyltetrahydrofolate cyclohydrolase;5,10-methenyltetrahydrofolate 5-hydrolase (decyclizing);5,10-methenyl-tetrahydropteroyl-[gamma-Glu] 5-hydrolase (decyclizing) (EC 3.5.4.9), encoded by WP_008534097.1.

Genes: WP_008534845.1, WP_021145206.1, WP_008534097.1

Subsystem: N10-formyl-tetrahydrofolate biosynthesis